One subsystem of Lactobacillus parabuchneri strain IPLA 11122 (Tjmoutinho/Lactobacillus), a genome-scale metabolic model of Lentilactobacillus parabuchneri: 6 reactions and 4 genes.
The model file names no subsystems; reactions are grouped by the subsystem or pathway that their identifiers have in BiGG, VMH, KEGG or MetaCyc, so a group may be only a fragment of its pathway.

1. acetyl-CoA:3-methyl-2-oxobutanoate C-acetyltransferase (thioester-hydrolysing, carboxymethyl-forming), EC 2.3.3.13, 4.1.3.12
   H2O + Acetyl-CoA + 3-Methyl-2-oxobutanoate -> CoA + H+ + 2-Isopropylmalate  (cytosol)
   Genes: 152331_._14_._peg_._586

2. 2-Isopropylmalate hydro-lyase, EC 4.2.1.33
   2-Isopropylmalate <-> H2O + 2-Isopropylmaleate  (cytosol)
   Genes: 152331_._14_._peg_._589 or 152331_._14_._peg_._588 or (152331_._14_._peg_._588 and 152331_._14_._peg_._589)

3. 3-Isopropylmalate hydro-lyase, EC 4.2.1.33
   3-Isopropylmalate <-> H2O + 2-Isopropylmaleate  (cytosol)
   Genes: 152331_._14_._peg_._589 or 152331_._14_._peg_._588 or (152331_._14_._peg_._588 and 152331_._14_._peg_._589)

4. 3-Isopropylmalate:NAD+ oxidoreductase, EC 1.1.1.85
   NAD + 3-Isopropylmalate <-> NADH + H+ + 2-isopropyl-3-oxosuccinate  (cytosol)
   Genes: 152331_._14_._peg_._587 or 152331_._14_._peg_._587

5. 2-Oxo-4-methyl-3-carboxypentanoate decarboxylation
   H+ + 2-isopropyl-3-oxosuccinate -> CO2 + 4MOP  (cytosol)
   Genes: 152331_._14_._peg_._587

6. (2R,3S)-3-methylmalate:NAD+ oxidoreductase, EC 1.1.1.85
   NADH + CO2 + 2-Oxobutyrate <-> NAD + D-erythro-3-Methylmalate  (cytosol)
   Genes: 152331_._14_._peg_._587

Genes: 152331_._14_._peg_._586, 152331_._14_._peg_._589, 152331_._14_._peg_._588, 152331_._14_._peg_._587

Subsystem: Valine, leucine and isoleucine biosynthesis